Biotin metabolism in Aeromonas salmonicida (strain A449)
Subsystem of Path2Models BMID000000140875, a genome-scale metabolic model of Aeromonas salmonicida (strain A449). It holds 15 reactions and 16 genes.
The model assigns no subsystems; reactions are grouped by the KEGG pathway of their KEGG reaction, so a group may be only a fragment of its pathway. Arrows are two-way because the pipeline did not curate directions.

1. Biotinyl-5'-AMP:apo-[carboxylase] ligase (AMP-forming) (MNXR48741_i), EC 6.3.4.10, 6.3.4.11, 6.3.4.15, 6.3.4.9
   H(+) + AMP + Holo-[carboxylase] <=> biotinyl-5'-AMP + Apo-[carboxylase]  (intracellular)
   Genes: ASA_0271

2. biotin:CoA ligase (AMP-forming) (MNXR934_i), EC 6.2.1.11, 6.3.4.10, 6.3.4.11, 6.3.4.15, 6.3.4.9
   H(+) + ATP + biotin <=> diphosphate(3-) + biotinyl-5'-AMP  (intracellular)
   Genes: ASA_0271

3. 7,8-Diaminononanoate:carbon-dioxide cyclo-ligase (MNXR1455_i), EC 6.3.3.3
   3 H(+) + dethiobiotin(1-) + ADP + phosphate <=> 7,8-diaminononanoate cation + CO(2) + ATP  (intracellular)
   Genes: ASA_2874

4. 6-Carboxyhexanoyl-CoA:L-alanine C-carboxyhexanoyltransferase (decarboxylating) (MNXR733_i), EC 2.3.1.47
   H(+) + L-alanine zwitterion + pimeloyl-CoA(5-) <=> 8-amino-7-oxononanoic acid zwitterion + CoA + CO(2)  (intracellular)
   Genes: ASA_2876

5. S-Adenosyl-L-methionine:8-amino-7-oxononanoate aminotransferase (MNXR700_i), EC 2.6.1.62
   8-amino-7-oxononanoic acid zwitterion + S-adenosyl-L-methionine <=> 7,8-diaminononanoate cation + S-adenosyl-4-methylthio-2-oxobutanoate  (intracellular)
   Genes: ASA_2878

6. RXN-11484.c (MNXR61376_i), EC 2.3.1.47
   8-amino-7-oxononanoic acid zwitterion + CO(2) + holo-[acyl-carrier protein] <=> Pimelyl-[acyl-carrier protein] + L-alanine zwitterion  (intracellular)
   Genes: ASA_2876

7. pimelyl-[acyl-carrier protein] methyl ester hydrolase (MNXR9407_i), EC 3.1.1.85
   Pimelyl-[acyl-carrier protein] + methanol <=> Pimelyl-[acyl-carrier protein] methyl ester + H2O  (intracellular)
   Genes: ASA_4098

8. glutaryl-[acp]-methyl-ester:malonyl-[acyl-carrier protein] C-acyltransferase (decarboxylating) (MNXR61371_i), EC 2.3.1.179, 2.3.1.41
   CO(2) + holo-[acyl-carrier protein] + 3-Ketopimeloyl-[acp] methyl ester <=> carboxyacetyl-[acyl-carrier protein] + Glutaryl-[acp] methyl ester  (intracellular)
   Genes: ASA_0922 or ASA_2365 or ASA_0925 or ASA_2052

9. S-adenosyl-L-methionine:malonyl-CoA O-methyltransferase (MNXR61181_i), EC 2.1.1.197
   H(+) + S-adenosyl-L-homocysteine + Malonyl-[acp] methyl ester <=> S-adenosyl-L-methionine + carboxyacetyl-[acyl-carrier protein]  (intracellular)
   Genes: ASA_2875

10. dethiobiotin:sulfur sulfurtransferase (MNXR59220_i), EC 2.8.1.6
   2 H(+) + dethiobiotin(1-) + 2 S-adenosyl-L-methionine + 2 e(-) + a sulfur acceptor <=> biotin + 2 5'-deoxyadenosine + 2 L-methionine zwitterion  (intracellular)
   Genes: ASA_2877

11. malonyl-[acyl-carrier protein]-methyl-ester:malonyl-[acyl-carrier protein] C-acyltransferase (MNXR61367_i), EC 2.3.1.179, 2.3.1.41
   CO(2) + holo-[acyl-carrier protein] + 3-Ketoglutaryl-[acp] methyl ester <=> carboxyacetyl-[acyl-carrier protein] + Malonyl-[acp] methyl ester  (intracellular)
   Genes: ASA_0922 or ASA_2365 or ASA_0925 or ASA_2052

12. 3-hydroxyglutaryl-[acp]-methyl-ester:NADP+ oxidoreductase (MNXR61368_i), EC 1.1.1.100
   H(+) + NADPH + 3-Ketoglutaryl-[acp] methyl ester <=> NADP(+) + 3-Hydroxyglutaryl-[acp] methyl ester  (intracellular)
   Genes: ASA_0429 or ASA_0924 or ASA_1918 or ASA_2054

13. 3-hydroxyglutaryl-[acp]-methyl-ester hydro-lyase (MNXR61369_i), EC 4.2.1.59
   H2O + Enoylglutaryl-[acp] methyl ester <=> 3-Hydroxyglutaryl-[acp] methyl ester  (intracellular)
   Genes: ASA_3149

14. 3-hydroxypimeloyl-[acp]-methyl-ester:NADP+ oxidoreductase (MNXR61372_i), EC 1.1.1.100
   H(+) + NADPH + 3-Ketopimeloyl-[acp] methyl ester <=> NADP(+) + 3-Hydroxypimeloyl-[acp] methyl ester  (intracellular)
   Genes: ASA_0429 or ASA_0924 or ASA_1918 or ASA_2054

15. 3-hydroxypimeloyl-[acp]-methyl-ester hydro-lyase (MNXR61373_i), EC 4.2.1.59
   H2O + Enoylpimeloyl-[acp] methyl ester <=> 3-Hydroxypimeloyl-[acp] methyl ester  (intracellular)
   Genes: ASA_3149

Genes: ASA_0271, ASA_2877, ASA_2874, ASA_2878, ASA_2876, ASA_4098, ASA_2875, ASA_0429, ASA_0924, ASA_1918, ASA_2054, ASA_3149, ASA_0922, ASA_2365, ASA_0925, ASA_2052